One subsystem of EMBL GEMs Clostridium chauvoei JF4335, a genome-scale metabolic model of Clostridium chauvoei JF4335: 3 reactions and 1 gene.
The model file names no subsystems; reactions are grouped by the subsystem or pathway that their identifiers have in BiGG, VMH, KEGG or MetaCyc, so a group may be only a fragment of its pathway.

- Glycolate + O2 => Glyoxylate + Hydrogen peroxide in the cytosol. Glycolate oxidase (EC 1.1.3.15), encoded by BTM20_RS02530 [WP_021874717_1].
- Glyoxylate + H2O + NAD+ => 2 H+ + NADH + Oxalate in the cytosol. Glyoxylate oxidase, no gene assigned.
- Glyoxylate + L-Serine <=> Glycine + Hydroxypyruvate in the cytosol. Serine-glyoxilate aminotransferase (EC 2.6.1.45), no gene assigned.

Subsystem: Glyoxylate and dicarboxylate metabolism